L-idonate degradation in an organism or community that the file does not name
Subsystem of allOutput (diCenzo-GC/S_meliloti_pSymA_swapping), a genome-scale metabolic model of an organism or community that the file does not name. It holds 3 reactions and 3 genes.
The model file names no subsystems; reactions are grouped by the subsystem or pathway that their identifiers have in BiGG, VMH, KEGG or MetaCyc, so a group may be only a fragment of its pathway.

- NADP + GLCN <=> NADPH + H+ + 5-Dehydrogluconate in the cytosol. D-Gluconate:NADP+ 5-oxidoreductase (EC 1.1.1.69), encoded by Annotated_BL225C.CDS.13535.
- NAD + L-Idonate <=> NADH + H+ + 5-Dehydrogluconate in the cytosol. L-Idonate:NAD oxidoreductase (EC 1.1.1.264, 1.1.1.366), encoded by Annotated_BL225C.CDS.11946 or Annotated_BL225C.CDS.12946.
- NADP + L-Idonate <=> NADPH + H+ + 5-Dehydrogluconate in the cytosol. L-Idonate:NADP oxidoreductase (EC 1.1.1.128, 1.1.1.264), encoded by Annotated_BL225C.CDS.11946 or Annotated_BL225C.CDS.12946.